One subsystem of GCF_027695885.1 (pascalaldo/bigg_models_data), a genome-scale metabolic model of an organism or community that the file does not name: 7 reactions and 3 genes.
The model file names no subsystems; reactions are grouped by the subsystem or pathway that their identifiers have in BiGG, VMH, KEGG or MetaCyc, so a group may be only a fragment of its pathway.

1. Deoxycytidine kinase, EC 2.7.1.145, 2.7.1.213, 2.7.1.74
   ATP + Deoxycytidine => ADP + DCMP + H+  (cytosol)
   Genes: CLOINNGCF_027695885_20580

2. NAD kinase  GTP, EC 2.7.1.23
   GTP + NAD+ => GDP + H+ + NADP+  (cytosol)
   Genes: CLOINNGCF_027695885_00105

3. NAD kinase  dATP, EC 2.7.1.23
   DATP + NAD+ => DADP + H+ + NADP+  (cytosol)
   Genes: CLOINNGCF_027695885_00105

4. NAD kinase  dGTP, EC 2.7.1.23
   DGTP + NAD+ => DGDP + H+ + NADP+  (cytosol)
   Genes: CLOINNGCF_027695885_00105

5. NAD kinase  dCTP, EC 2.7.1.23
   DCTP + NAD+ => DCDP + H+ + NADP+  (cytosol)
   Genes: CLOINNGCF_027695885_00105

6. NAD kinase  dTTP, EC 2.7.1.23
   DTTP + NAD+ => DTDP + H+ + NADP+  (cytosol)
   Genes: CLOINNGCF_027695885_00105

7. Phosphoribosylaminoimidazole synthetase, EC 6.3.3.1
   ATP + 2-(Formamido)-N1-(5-phospho-D-ribosyl)acetamidine => ADP + 5-amino-1-(5-phospho-D-ribosyl)imidazole + H+ + Phosphate  (cytosol)
   Genes: CLOINNGCF_027695885_09920

Subsystem: Nucleotides and nucleic acids